TRANSPORT, PEROXISOMAL in an organism or community that the file does not name
Subsystem of iCHO_K1_published (KontoravdiLab/Bilevel-strain-design), a genome-scale metabolic model of an organism or community that the file does not name. It holds 96 reactions and 1 gene.

1. Sterol carrier protein 2
   phytanoyl-CoA(4-) [cytosol] <=> phytanoyl-CoA(4-) [peroxisome]
   Genes: 100757558

2. Sterol carrier protein 2
   4,8 dimethylnonanoyl-CoA [cytosol] <=> 4,8 dimethylnonanoyl-CoA [peroxisome]
   Genes: 100757558

3. fatty acid intracellular transport
   tetracosanoyl-CoA(4-) [cytosol] <=> tetracosanoyl-CoA(4-) [peroxisome]

4. acetoacetate intracellular transport unknown mechanism
   acetoacetate [cytosol] <=> acetoacetate [peroxisome]

5. acetaldehyde peroxisomal diffusion
   acetaldehyde [peroxisome] <=> acetaldehyde [cytosol]

6. fatty acid intracellular transport
   adrenyl CoA; 7Z,10Z,13Z,16Z-docosatetraenoyl CoA [cytosol] <=> adrenyl CoA; 7Z,10Z,13Z,16Z-docosatetraenoyl CoA [peroxisome]

7. AMP transporter, peroxisome
   AMP(2-) [cytosol] <=> AMP(2-) [peroxisome]

8. fatty acid intracellular transport
   arachidyl coenzyme A [cytosol] <=> arachidyl coenzyme A [peroxisome]

9. fatty acid intracellular transport
   Arachidonoyl-CoA(4-); all-cis-5,8,11,14-eicosatetraenoyl-CoA [cytosol] <=> Arachidonoyl-CoA(4-); all-cis-5,8,11,14-eicosatetraenoyl-CoA [peroxisome]

10. D-aspartate transport, peroxisomal
   D-aspartate(1-) [peroxisome] <=> D-aspartate(1-) [cytosol]

11. ATP transporter, peroxisomal
   ATP(4-) [cytosol] <=> ATP(4-) [peroxisome]

12. fatty acid intracellular transport
   cervonyl CoA; (4Z,7Z,10Z,13Z,16Z,19Z)-docosa-4,7,10,13,16,19-hexaenoyl CoA [cytosol] <=> cervonyl CoA; (4Z,7Z,10Z,13Z,16Z,19Z)-docosa-4,7,10,13,16,19-hexaenoyl CoA [peroxisome]

13. fatty acid intracellular transport
   clupanodonyl CoA; all-cis-7,10,13,16,19-docosapentaenoyl-CoA [cytosol] <=> clupanodonyl CoA; all-cis-7,10,13,16,19-docosapentaenoyl-CoA [peroxisome]

14. CO2 peroxisomal transport
   CO2 [cytosol] <=> CO2 [peroxisome]

15. coenzyme A transport, peroxisomal
   Coenzyme A [cytosol] <=> Coenzyme A [peroxisome]

16. fatty acid intracellular transport
   docosa-4,7,10,13,16-pentaenoyl coenzyme A [cytosol] <=> docosa-4,7,10,13,16-pentaenoyl coenzyme A [peroxisome]

17. bile acid intracellular transport
   glycochenodeoxycholate [peroxisome] <=> glycochenodeoxycholate [cytosol]

18. lipid, flip-flop intracellular transport
   3alpha,7alpha-Dihydroxy-5beta-cholestanate [mitochondria] <=> 3alpha,7alpha-Dihydroxy-5beta-cholestanate [peroxisome]

19. ethanol reversible peroxisomal transport
   ethanol [cytosol] <=> ethanol [peroxisome]

20. FADH2 transporter, peroxisomal
   Flavin adenine dinucleotide reduced [cytosol] <=> Flavin adenine dinucleotide reduced [peroxisome]

21. FAD transporter, peroxisomal
   Flavin adenine dinucleotide oxidized [cytosol] <=> Flavin adenine dinucleotide oxidized [peroxisome]

22. lipid, flip-flop intracellular transport
   Farnesyl diphosphate [peroxisome] <=> Farnesyl diphosphate [cytosol]

23. lipid, flip-flop intracellular transport
   Farnesyl diphosphate [peroxisome] <=> Farnesyl diphosphate [endoplasmic reticulum]

24. bile acid intracellular transport
   glycocholic acid [peroxisome] <=> glycocholic acid [cytosol]

25. glyoxylate transport, peroxisomal
   Glyoxylate; oxoethanoate [cytosol] <=> Glyoxylate; oxoethanoate [peroxisome]

26. Glycerol phopshate free diffusion
   Glycerol 3-phosphate [peroxisome] <=> Glycerol 3-phosphate [cytosol]

27. glycolate transport into peroxisome
   Glycolate; 2-Hydroxyethanoat [cytosol] => Glycolate; 2-Hydroxyethanoat [peroxisome]

28. glycine passive transport to peroxisome
   Glycine [cytosol] <=> Glycine [peroxisome]

29. hydrogen peroxide peroxisomal transport via diffusion
   Hydrogen peroxide [cytosol] <=> Hydrogen peroxide [peroxisome]

30. H2O transport, peroxisomal
   H2O [cytosol] <=> H2O [peroxisome]

31. hdd2coa intracellular transport
   (E)-hexadec-2-enoyl-CoA(4-) [cytosol] <=> (E)-hexadec-2-enoyl-CoA(4-) [peroxisome]

32. fatty acid intracellular transport
   Hexacosanoyl-CoA (n-C26:0CoA) [cytosol] <=> Hexacosanoyl-CoA (n-C26:0CoA) [peroxisome]

33. Hydroxymethylglutaryl-CoA reversible peroxisomal transport
   (3S)-3-hydroxy-3-methylglutaryl-CoA(5-) [cytosol] <=> (3S)-3-hydroxy-3-methylglutaryl-CoA(5-) [peroxisome]

34. hydroxypyruate transport, peroxisomal
   3-hydroxypyruvate [cytosol] <=> 3-hydroxypyruvate [peroxisome]

35. H transporter, peroxisome
   proton [cytosol] <=> proton [peroxisome]

36. hypoxanthine diffusion in peroxisome
   hypoxanthine [cytosol] => hypoxanthine [peroxisome]

37. Isopentenyl diphosphate transport (peroxisome)
   Isopentenyl diphosphate [peroxisome] <=> Isopentenyl diphosphate [cytosol]

38. Lactate transport
   (S)-lactate [peroxisome] => (S)-lactate [cytosol]

39. Major Facilitator(MFS) TCDB:2.A.1.13.1
   proton [peroxisome] + (S)-lactate [peroxisome] <=> proton [cytosol] + (S)-lactate [cytosol]

40. L-lysine transport, peroxisomal (irreversible)
   L-lysinium(1+) [cytosol] => L-lysinium(1+) [peroxisome]

41. Transport reaction for malate
   (S)-malate(2-) [peroxisome] <=> (S)-malate(2-) [cytosol]

42. NADH transporter, peroxisome
   NADH(2-) [cytosol] <=> NADH(2-) [peroxisome]

43. NADPH transporter, peroxisome
   NADPH(-4) [cytosol] => NADPH(-4) [peroxisome]

44. NADP transporter, peroxisome
   NADP(-3) [peroxisome] => NADP(-3) [cytosol]

45. transport of NAD into peroxisome
   NAD(1-) [peroxisome] <=> NAD(1-) [cytosol]

46. ammonia peroxisomal transport
   Ammonium [cytosol] <=> Ammonium [peroxisome]

47. fatty acid intracellular transport
   nervonyl CoA; (Z)-Tetracos-15-enoyl CoA [cytosol] <=> nervonyl CoA; (Z)-Tetracos-15-enoyl CoA [peroxisome]

48. superoxide anion transport via diffusion (peroxisome)
   superoxide [cytosol] <=> superoxide [peroxisome]

49. O2 transport, peroxisomal
   O2 [cytosol] <=> O2 [peroxisome]

50. fatty acid intracellular transport
   Octanoyl-CoA (n-C8:0CoA) [cytosol] <=> Octanoyl-CoA (n-C8:0CoA) [peroxisome]

51. fatty acid intracellular transport
   9-octadecenoyl-CoA; cis-9-Octadecenoyl-CoA [cytosol] <=> 9-octadecenoyl-CoA; cis-9-Octadecenoyl-CoA [peroxisome]

52. oxalate transport out of peroxisome
   oxalate(2-) [peroxisome] => oxalate(2-) [cytosol]

53. Phosphate transporter, peroxisome
   hydrogenphosphate [cytosol] <=> hydrogenphosphate [peroxisome]

54. fatty acid intracellular transport
   Palmitoyl-CoA (n-C16:0CoA) [cytosol] <=> Palmitoyl-CoA (n-C16:0CoA) [peroxisome]

55. Diphosphate transporter, peroxisome
   Diphosphate(3-) [cytosol] <=> Diphosphate(3-) [peroxisome]

56. pristanal peroxisomal transport
   Pristanal c [peroxisome] <=> Pristanal c [cytosol]

57. pristcoa peroxisomal transport
   Pristanoyl-CoA; 2,6,10,14-tetramethylpentadecanoyl-CoA [peroxisome] <=> Pristanoyl-CoA; 2,6,10,14-tetramethylpentadecanoyl-CoA [cytosol]

58. prist peroxisomal transport
   pristanate [peroxisome] <=> pristanate [cytosol]

59. Neurotransmitter:Sodium Symporter (NSS) TCDB:2.A.22.3.3
   Taurine; 2-aminoethanesulfonic acid [cytosol] => Taurine; 2-aminoethanesulfonic acid [peroxisome]

60. MCT 1 Transport reaction
   (R)-mevalonate; 3,5-Dihydroxy-3-methylvaleric acid [cytosol] <=> (R)-mevalonate; 3,5-Dihydroxy-3-methylvaleric acid [peroxisome]

61. Postulated transport reaction
   ATP(4-) [endoplasmic reticulum] + 3alpha,7alpha-Dihydroxy-5beta-cholestanoyl-CoA [endoplasmic reticulum] + H2O [endoplasmic reticulum] => ADP(3-) [endoplasmic reticulum] + 3alpha,7alpha-Dihydroxy-5beta-cholestanoyl-CoA [peroxisome] + proton [endoplasmic reticulum] + hydrogenphosphate [endoplasmic reticulum]

62. Postulated transport reaction
   chenodeoxycholoyl-CoA(4-) [peroxisome] <=> chenodeoxycholoyl-CoA(4-) [cytosol]

63. Mitochondrial Carrier (MC) TCDB:2.A.29.7.2
   2-Oxoglutarate [cytosol] + Isocitrate [mitochondria] <=> 2-Oxoglutarate [mitochondria] + Isocitrate [cytosol]

64. Active transport
   2-Oxoglutarate [cytosol] + Isocitrate [peroxisome] <=> 2-Oxoglutarate [peroxisome] + Isocitrate [cytosol]

65. Postulated transport reaction
   Propanoyl-CoA [cytosol] <=> Propanoyl-CoA [peroxisome]

66. Free diffusion
   Dihydroxyacetone phosphate [cytosol] <=> Dihydroxyacetone phosphate [peroxisome]

67. ATP-binding Cassette (ABC) TCDB:3.A.1.203.3
   arachidonate [cytosol] + ATP(4-) [cytosol] + H2O [cytosol] => ADP(3-) [cytosol] + arachidonate [peroxisome] + proton [cytosol] + hydrogenphosphate [cytosol]

68. ADP transporter, peroxisomal
   ADP(3-) [cytosol] <=> ADP(3-) [peroxisome]

69. ATP-binding Cassette (ABC) TCDB:3.A.1.203.3
   ATP(4-) [cytosol] + H2O [cytosol] + Propanoyl-CoA [cytosol] => ADP(3-) [cytosol] + proton [cytosol] + hydrogenphosphate [cytosol] + Propanoyl-CoA [peroxisome]

70. ATP-binding Cassette (ABC) TCDB:3.A.1.203.3
   ATP(4-) [cytosol] + H2O [cytosol] + linoleic coenzyme A; 9-cis,12-cis-Linoleic CoA [cytosol] => ADP(3-) [cytosol] + proton [cytosol] + linoleic coenzyme A; 9-cis,12-cis-Linoleic CoA [peroxisome] + hydrogenphosphate [cytosol]

71. ATP-binding Cassette (ABC) TCDB:3.A.1.203.3
   Arachidonoyl-CoA(4-); all-cis-5,8,11,14-eicosatetraenoyl-CoA [cytosol] + ATP(4-) [cytosol] + H2O [cytosol] => ADP(3-) [cytosol] + Arachidonoyl-CoA(4-); all-cis-5,8,11,14-eicosatetraenoyl-CoA [peroxisome] + proton [cytosol] + hydrogenphosphate [cytosol]

72. ATP-binding Cassette (ABC) TCDB:3.A.1.203.1
   ATP(4-) [cytosol] + 3alpha,7alpha-Dihydroxy-5beta-cholestanate [cytosol] + H2O [cytosol] => ADP(3-) [cytosol] + 3alpha,7alpha-Dihydroxy-5beta-cholestanate [peroxisome] + proton [cytosol] + hydrogenphosphate [cytosol]

73. L-serine transport, peroxisomal
   L-serine [cytosol] <=> L-serine [peroxisome]

74. fatty acid intracellular transport
   Stearoyl-CoA (n-C18:0CoA) [cytosol] <=> Stearoyl-CoA (n-C18:0CoA) [peroxisome]

75. bile acid intracellular transport
   taurocholic acid [peroxisome] <=> taurocholic acid [cytosol]

76. bile acid intracellular transport
   taurochenodeoxycholic acid [peroxisome] <=> taurochenodeoxycholic acid [cytosol]

77. fatty acid intracellular transport
   Tetracosahexaenoyl-CoA; tetracosa-6,9,12,15,18,21-all-cis-hexaenoyl-CoA [cytosol] <=> Tetracosahexaenoyl-CoA; tetracosa-6,9,12,15,18,21-all-cis-hexaenoyl-CoA [peroxisome]

78. fatty acid intracellular transport
   tetracosapentaenoyl coenzyme A, n-3 [cytosol] <=> tetracosapentaenoyl coenzyme A, n-3 [peroxisome]

79. fatty acid intracellular transport
   tetracosapentaenoyl coenzyme A, n-6 [cytosol] <=> tetracosapentaenoyl coenzyme A, n-6 [peroxisome]

80. fatty acid intracellular transport
   tetracosatetraenoyl coenzyme A [cytosol] <=> tetracosatetraenoyl coenzyme A [peroxisome]

81. lipid, flip-flop intracellular transport
   3alpha,7alpha,12alpha-Trihydroxy-5beta-cholestanoate [mitochondria] <=> 3alpha,7alpha,12alpha-Trihydroxy-5beta-cholestanoate [peroxisome]

82. 2,3,4,5-Tetrahydropyridine-2-carboxylate transport, peroxisomal
   1-piperideine-6-carboxylate [cytosol] <=> 1-piperideine-6-carboxylate [peroxisome]

83. fatty acid intracellular transport
   Timnodonyl-CoA; cis-eicosa-5,8,11,14,17-pentaenoyl CoA [cytosol] <=> Timnodonyl-CoA; cis-eicosa-5,8,11,14,17-pentaenoyl CoA [peroxisome]

84. urate export from peroxisome
   Urate [peroxisome] => Urate [cytosol]

85. xanthine diffusion in peroxisome
   Xanthine [cytosol] => Xanthine [peroxisome]

86. lnlncgcoa peroxisomal transport
   Gamma-linolenoyl-CoA(4-); (6Z,9Z,12Z)-Octadecatrienoyl CoA [peroxisome] <=> Gamma-linolenoyl-CoA(4-); (6Z,9Z,12Z)-Octadecatrienoyl CoA [cytosol]

87. COT Facilitated diffusion
   octanoyl carnitine [peroxisome] + L-Carnitine [cytosol] => octanoyl carnitine [cytosol] + L-Carnitine [peroxisome]

88. reversible transport of L-Carnitine in peroxisome
   L-Carnitine [cytosol] <=> L-Carnitine [peroxisome]

89. Facilitated diffusion
   L-Carnitine [cytosol] + L-palmitoylcarnitine [peroxisome] <=> L-Carnitine [peroxisome] + L-palmitoylcarnitine [cytosol]

90. Facilitated diffusion
   Malonyl-Carnitin [cytosol] + L-Carnitine [peroxisome] => Malonyl-Carnitin [peroxisome] + L-Carnitine [cytosol]

91. Facilitated diffusion
   L-Carnitine [cytosol] + Linoleyl carnitine; (9Z,12Z)-9,12-Octadecadienoyl carnitin [peroxisome] => L-Carnitine [peroxisome] + Linoleyl carnitine; (9Z,12Z)-9,12-Octadecadienoyl carnitin [cytosol]

92. carnitine-propcarnitine carrier, peroxisomal
   L-Carnitine [cytosol] + propionyl-carnitine [peroxisome] => L-Carnitine [peroxisome] + propionyl-carnitine [cytosol]

93. carnitine-acetylcarnitine carrier, peroxisomal
   O-acetylcarnitine [peroxisome] + L-Carnitine [cytosol] => O-acetylcarnitine [cytosol] + L-Carnitine [peroxisome]

94. Facilitated diffusion
   C20:4 carnitine [endoplasmic reticulum] + L-Carnitine [cytosol] <=> C20:4 carnitine [cytosol] + L-Carnitine [endoplasmic reticulum]

95. Postulated transport reaction
   choloyl-CoA(4-) [peroxisome] <=> choloyl-CoA(4-) [cytosol]

96. ATP-binding Cassette (ABC) TCDB:3.A.1.203.3
   ATP(4-) [cytosol] + choloyl-CoA(4-) [cytosol] + H2O [cytosol] => ADP(3-) [cytosol] + choloyl-CoA(4-) [peroxisome] + proton [cytosol] + hydrogenphosphate [cytosol]